One subsystem of SRR9206349.asm1 (Gibbons-Lab/2021_microbiome_course_data), a genome-scale metabolic model of an organism or community that the file does not name: 137 reactions and 89 genes.
The model file names no subsystems; reactions are grouped by the subsystem or pathway that their identifiers have in BiGG, VMH, KEGG or MetaCyc, so a group may be only a fragment of its pathway.

1. 2 Phosphoglycolate transport inout via proton symport
   2-Phosphoglycolate [extracellular space] + H+ [extracellular space] <-> 2-Phosphoglycolate [cytosol] + H+ [cytosol]

2. 3 methylbutanoic acid transport H symport
   3 methylbutanoic acid [cytosol] + H+ [cytosol] <-> 3 methylbutanoic acid [extracellular space] + H+ [extracellular space]

3. Trans-4-Hydroxy-L-proline transport (transport mechanism unknown - evidence from biolog data)
   Trans 4 Hydroxy L proline [extracellular space] <-> Trans 4 Hydroxy L proline [cytosol]

4. 5-Dehydro-D-gluconate transport (transport mechanism unknown - evidence from biolog data)
   5-Dehydro-D-gluconate [extracellular space] <-> 5-Dehydro-D-gluconate [cytosol]

5. 5 Methylthio D ribose transport inout via proton symport
   5-Methylthio-D-ribose [extracellular space] + H+ [extracellular space] -> 5-Methylthio-D-ribose [cytosol] + H+ [cytosol]

6. L-alanine transport via ABC system
   L-Alanine [extracellular space] + ATP [cytosol] + H2O [cytosol] -> ADP [cytosol] + L-Alanine [cytosol] + H+ [cytosol] + Phosphate [cytosol]
   Genes: k141_157_23 or k141_179_29 or k141_44_17

7. L-arabinose transport via proton symport
   L-Arabinose [extracellular space] + H+ [extracellular space] -> L-Arabinose [cytosol] + H+ [cytosol]
   Genes: k141_69_133

8. L asparagine reversible transport via proton symport
   L-Asparagine [extracellular space] + H+ [extracellular space] -> L-Asparagine [cytosol] + H+ [cytosol]
   Genes: k141_58_19

9. L-aspartate transport via ABC system, EC 3.6.3.21
   L-Aspartate [extracellular space] + ATP [cytosol] + H2O [cytosol] -> ADP [cytosol] + L-Aspartate [cytosol] + H+ [cytosol] + Phosphate [cytosol]
   Genes: k141_157_23 or k141_179_27 or k141_44_17

10. L aspartate reversible transport via proton symport
   L-Aspartate [extracellular space] + H+ [extracellular space] -> L-Aspartate [cytosol] + H+ [cytosol]
   Genes: k141_58_19

11. Biotin ABC transporter
   ATP [cytosol] + Biotin [extracellular space] + H2O [cytosol] -> ADP [cytosol] + Biotin [cytosol] + H+ [cytosol] + Phosphate [cytosol]
   Genes: k141_31_8

12. Calcium efflux  via ABC system, EC 3.6.3.8
   ATP [cytosol] + Calcium [cytosol] + H2O [cytosol] -> ADP [cytosol] + Calcium [extracellular space] + H+ [cytosol] + Phosphate [cytosol]
   Genes: k141_44_48

13. Cadmium transport out via ABC system, EC 3.6.3.3, 3.6.3.46
   ATP [cytosol] + Cadmium [cytosol] + H2O [cytosol] -> ADP [cytosol] + Cadmium [extracellular space] + H+ [cytosol] + Phosphate [cytosol]
   Genes: k141_44_32 or k141_81_156

14. Choline transport via ABC system
   ATP [cytosol] + Choline [extracellular space] + H2O [cytosol] -> ADP [cytosol] + Choline [cytosol] + H+ [cytosol] + Phosphate [cytosol]
   Genes: k141_55_9 or (k141_148_23 and k141_55_9)

15. Choline sulfate transport in via ABC system
   ATP [cytosol] + Choline sulfate [extracellular space] + H2O [cytosol] -> ADP [cytosol] + Choline sulfate [cytosol] + H+ [cytosol] + Phosphate [cytosol]
   Genes: k141_55_9

16. MNXR1163
   ATP [cytosol] + Chsterol c [extracellular space] + H2O [cytosol] -> ADP [cytosol] + Chsterol c [cytosol] + H+ [cytosol] + Phosphate [cytosol]
   Genes: k141_179_28

17. COAt
   CoA [extracellular space] <-> CoA [cytosol]

18. L-carnitine transport via ABC system
   ATP [cytosol] + L-Carnitine [extracellular space] + H2O [cytosol] -> ADP [cytosol] + L-Carnitine [cytosol] + H+ [cytosol] + Phosphate [cytosol]
   Genes: k141_55_9

19. L-cysteine transport via ABC system, EC 3.6.3.21
   ATP [cytosol] + L-Cysteine [extracellular space] + H2O [cytosol] -> ADP [cytosol] + L-Cysteine [cytosol] + H+ [cytosol] + Phosphate [cytosol]
   Genes: k141_157_23 or k141_44_17

20. Major Facilitator(MFS) TCDB:2.A.1.14.6
   Chloride [extracellular space] <-> Chloride [cytosol]
   Genes: k141_144_42

21. D-alanine transport via proton symport
   D-Alanine [extracellular space] + H+ [extracellular space] -> D-Alanine [cytosol] + H+ [cytosol]
   Genes: k141_110_64

22. Dodecanoate transport via proton symport
   Dodecanoate (n-C12:0) [periplasm] + H+ [periplasm] -> Dodecanoate (n-C12:0) [cytosol] + H+ [cytosol]

23. 5-Deoxy-D-ribose transport by diffusion
   5'-deoxyribose [cytosol] -> 5'-deoxyribose [extracellular space]

24. D-serine transport via proton symport
   H+ [extracellular space] + D-Serine [extracellular space] -> H+ [cytosol] + D-Serine [cytosol]
   Genes: k141_110_64

25. 1-deoxy-d-xyluose transport
   1-deoxy-D-xylulose [extracellular space] <-> 1-deoxy-D-xylulose [periplasm]

26. Iron (II) transport via ABC system
   ATP [cytosol] + Fe2+ [extracellular space] + H2O [cytosol] -> ADP [cytosol] + Fe2+ [cytosol] + H+ [cytosol] + Phosphate [cytosol]
   Genes: k141_145_226 or k141_164_43 or k141_166_48 or (k141_145_108 and k141_166_48)

27. Iron (III) transport via ABC system, EC 3.6.3.30
   ATP [cytosol] + Iron (Fe3+) [extracellular space] + H2O [cytosol] -> ADP [cytosol] + Iron (Fe3+) [cytosol] + H+ [cytosol] + Phosphate [cytosol]
   Genes: k141_146_25 or k141_166_47 or k141_166_48 or k141_29_11 or (k141_146_25 and k141_166_47) or (k141_166_47 and k141_166_48)

28. Iron  III  dicitrate transport via ABC system
   ATP [cytosol] + 2 Citrate [extracellular space] + Iron (Fe3+) [extracellular space] + H2O [cytosol] -> ADP [cytosol] + 2 Citrate [cytosol] + Iron (Fe3+) [cytosol] + H+ [cytosol] + Phosphate [cytosol]
   Genes: k141_29_67 or (k141_145_108 and k141_146_25) or (k141_145_108 and k141_166_48) or (k141_146_25 and k141_166_47) or (k141_166_47 and k141_166_48)

29. D-fructose transport in via proton symport (periplasm)
   D-Fructose [periplasm] + H+ [periplasm] -> D-Fructose [cytosol] + H+ [cytosol]
   Genes: k141_108_28

30. D-galactonate transport via proton symport, reversible
   D-Galactonate [extracellular space] + H+ [extracellular space] -> D-Galactonate [cytosol] + H+ [cytosol]
   Genes: k141_46_145

31. Galactarate transport in via proton symport
   D Galactarate [extracellular space] + H+ [extracellular space] -> D Galactarate [cytosol] + H+ [cytosol]

32. Galactomannan transport via ABC system
   ATP [cytosol] + Galactomannan(n=4 repeat units mannose, alpha-1,4 man) [extracellular space] + H2O [cytosol] -> ADP [cytosol] + Galactomannan(n=4 repeat units mannose, alpha-1,4 man) [cytosol] + H+ [cytosol] + Phosphate [cytosol]
   Genes: k141_179_27

33. Galactomannan transport via ABC system
   ATP [cytosol] + Galactomannan(n=6 repeat units mannose, alpha-1,4 man) [extracellular space] + H2O [cytosol] -> ADP [cytosol] + Galactomannan(n=6 repeat units mannose, alpha-1,4 man) [cytosol] + H+ [cytosol] + Phosphate [cytosol]
   Genes: k141_179_27

34. Galactitol transport via PEP:Pyr PTS
   Galactitol [extracellular space] + Phosphoenolpyruvate [cytosol] -> Galactitol 1-phosphate [cytosol] + Pyruvate [cytosol]
   Genes: k141_52_23

35. Lactose transport via PEP:Pyr PTS
   Lactose [extracellular space] + Phosphoenolpyruvate [cytosol] <-> Lactose-6-phosphate [cytosol] + Pyruvate [cytosol]

36. D-galacturonate transport via proton symport, reversible
   D-Galacturonate [extracellular space] + H+ [extracellular space] -> D-Galacturonate [cytosol] + H+ [cytosol]
   Genes: k141_101_11 or k141_52_21

37. D galactose transport in via proton symport
   D-Galactose [extracellular space] + H+ [extracellular space] -> D-Galactose [cytosol] + H+ [cytosol]
   Genes: k141_164_39 or k141_46_178 or k141_69_133

38. Glucomannan transport via ABC system
   ATP [cytosol] + Glucomannan (n=4 repeat units, glc beta-1,4 man) [extracellular space] + H2O [cytosol] -> ADP [cytosol] + Glucomannan (n=4 repeat units, glc beta-1,4 man) [cytosol] + H+ [cytosol] + Phosphate [cytosol]
   Genes: k141_179_27

39. Glucomannan transport via ABC system
   ATP [cytosol] + Glucomannan (n=6 repeat units, glc beta-1,4 man) [extracellular space] + H2O [cytosol] -> ADP [cytosol] + Glucomannan (n=6 repeat units, glc beta-1,4 man) [cytosol] + H+ [cytosol] + Phosphate [cytosol]
   Genes: k141_179_27

40. D-gluconate transport via proton symport, reversible
   D-Gluconate [extracellular space] + H+ [extracellular space] -> D-Gluconate [cytosol] + H+ [cytosol]
   Genes: k141_120_50

41. D-glucuronate transport via proton symport, reversible
   D-Glucuronate [extracellular space] + H+ [extracellular space] -> D-Glucuronate [cytosol] + H+ [cytosol]
   Genes: k141_101_11 or k141_52_21

42. L-glutamine transport via ABC system, EC 3.6.3.21
   ATP [cytosol] + L-Glutamine [extracellular space] + H2O [cytosol] -> ADP [cytosol] + L-Glutamine [cytosol] + H+ [cytosol] + Phosphate [cytosol]
   Genes: k141_145_52 or k141_148_23 or k141_157_23 or k141_44_17

43. Glucan transport via ATP transporter
   ATP [cytosol] + Beta-1,3/1,4-glucan (Barley, n=6, Glc beta1->3,4 Glc) [extracellular space] + H2O [cytosol] -> ADP [cytosol] + Beta-1,3/1,4-glucan (Barley, n=6, Glc beta1->3,4 Glc) [cytosol] + H+ [cytosol] + Phosphate [cytosol]

44. Glucan transport via ATP transporter
   ATP [cytosol] + Beta-1,3/1,4-glucan (Barley, n=4, Glc beta1->3,4 Glc) [extracellular space] + H2O [cytosol] -> ADP [cytosol] + Beta-1,3/1,4-glucan (Barley, n=4, Glc beta1->3,4 Glc) [cytosol] + H+ [cytosol] + Phosphate [cytosol]

45. L-glutamate transport via ABC system, EC 3.6.3.21
   ATP [cytosol] + L-Glutamate [extracellular space] + H2O [cytosol] -> ADP [cytosol] + L-Glutamate [cytosol] + H+ [cytosol] + Phosphate [cytosol]
   Genes: k141_157_23 or k141_179_27 or k141_44_17 or k141_74_12

46. Glycine betaine transport via ABC system
   ATP [cytosol] + Glycine betaine [extracellular space] + H2O [cytosol] -> ADP [cytosol] + Glycine betaine [cytosol] + H+ [cytosol] + Phosphate [cytosol]
   Genes: k141_55_9 or (k141_148_23 and k141_55_9) or (k141_55_8 and k141_55_9) or (k141_55_7 and k141_55_8 and k141_55_9)

47. Glycine transport via ABC system
   ATP [cytosol] + Glycine [periplasm] + H2O [cytosol] -> ADP [cytosol] + Glycine [cytosol] + H+ [cytosol] + Phosphate [cytosol]
   Genes: k141_19_12 or k141_44_17

48. Glutathione transport
   ATP [cytosol] + Reduced glutathione [extracellular space] + H2O [cytosol] -> ADP [cytosol] + Reduced glutathione [cytosol] + H+ [cytosol] + Phosphate [cytosol]
   Genes: k141_157_23

49. H2s transport (diffusion)
   Hydrogen sulfide [cytosol] <-> Hydrogen sulfide [extracellular space]
   Genes: none (spontaneous)

50. Bicarbonate transport via ABC
   ATP [cytosol] + H2O [cytosol] + Bicarbonate [extracellular space] -> ADP [cytosol] + H+ [cytosol] + Bicarbonate [cytosol] + Phosphate [cytosol]
   Genes: k141_164_43

51. Heme transport via ABC system, EC 3.6.3.41
   ATP [cytosol] + H2O [cytosol] + Protoheme [extracellular space] -> ADP [cytosol] + H+ [cytosol] + Protoheme [cytosol] + Phosphate [cytosol]
   Genes: k141_145_108

52. THIA Transport
   3-[(3aS,4S,5R,7aS)-5-hydroxy-7a-methyl-1-oxo-octahydro-1H-indene-4-carboxylate [extracellular space] <-> 3-[(3aS,4S,5R,7aS)-5-hydroxy-7a-methyl-1-oxo-octahydro-1H-indene-4-carboxylate [cytosol]

53. L-histidine transport via ABC system, EC 3.6.3.21
   ATP [cytosol] + H2O [cytosol] + L-Histidine [extracellular space] -> ADP [cytosol] + H+ [cytosol] + L-Histidine [cytosol] + Phosphate [cytosol]
   Genes: k141_157_23 or k141_179_27 or k141_44_17

54. Hydroxymethl pyrimidine phosphate ABC transport
   4-Amino-5-hydroxymethyl-2-methylpyrimidine [extracellular space] + ATP [cytosol] + H2O [cytosol] -> 4-Amino-5-hydroxymethyl-2-methylpyrimidine [cytosol] + ADP [cytosol] + H+ [cytosol] + Phosphate [cytosol]
   Genes: k141_48_5

55. Na+/succinate symporter
   Sodium [extracellular space] + Succinate [extracellular space] -> Sodium [cytosol] + Succinate [cytosol]
   Genes: k141_50_54

56. Ydroxyphenylacetate transport in via proton symporter
   4-Hydroxyphenylacetate [extracellular space] + H+ [extracellular space] -> 4-Hydroxyphenylacetate [cytosol] + H+ [cytosol]

57. L-isoleucine transport via ABC system
   ATP [cytosol] + H2O [cytosol] + L-Isoleucine [extracellular space] -> ADP [cytosol] + H+ [cytosol] + L-Isoleucine [cytosol] + Phosphate [cytosol]
   Genes: k141_157_23 or k141_179_29 or k141_44_17

58. Inositol transport in via ABC transport
   ATP [cytosol] + H2O [cytosol] + Myo-Inositol [extracellular space] -> ADP [cytosol] + H+ [cytosol] + Myo-Inositol [cytosol] + Phosphate [cytosol]
   Genes: k141_168_63

59. Inositol transport in via proton symport
   H+ [extracellular space] + Myo-Inositol [extracellular space] -> H+ [cytosol] + Myo-Inositol [cytosol]
   Genes: k141_45_1 or k141_69_133

60. Cysteate transport via ABC system
   L-Cysteate [extracellular space] + ATP [cytosol] + H2O [cytosol] -> L-Cysteate [cytosol] + ADP [cytosol] + H+ [cytosol] + Phosphate [cytosol]
   Genes: k141_164_43

61. L-leucine transport via ABC system
   ATP [cytosol] + H2O [cytosol] + L-Leucine [extracellular space] -> ADP [cytosol] + H+ [cytosol] + L-Leucine [cytosol] + Phosphate [cytosol]
   Genes: k141_157_23 or k141_179_29 or k141_44_17

62. Lipoate transport via proton symport
   H+ [extracellular space] + Lipoate [extracellular space] -> H+ [cytosol] + Lipoate [cytosol]
   Genes: k141_51_117

63. Laminoribiose transport via ABC-transporter
   ATP [cytosol] + H2O [cytosol] + Laminaribiose [extracellular space] -> ADP [cytosol] + H+ [cytosol] + Laminaribiose [cytosol] + Phosphate [cytosol]

64. D-Malate transport (transport mechanism unknown - evidence from biolog data)
   D-Malate [extracellular space] <-> D-Malate [cytosol]

65. L malate reversible transport via proton symport
   H+ [extracellular space] + L-Malate [extracellular space] -> H+ [cytosol] + L-Malate [cytosol]
   Genes: k141_58_19

66. Namalate symporter
   L-Malate [extracellular space] + Sodium [extracellular space] -> L-Malate [cytosol] + Sodium [cytosol]
   Genes: k141_50_54

67. Mannotetraose transport via ABC transporter
   ATP [cytosol] + H2O [cytosol] + Mannotetraose [extracellular space] -> ADP [cytosol] + H+ [cytosol] + Mannotetraose [cytosol] + Phosphate [cytosol]

68. L methionine R oxide transport via ABC system
   ATP [cytosol] + H2O [cytosol] + L methionine R oxide [extracellular space] -> ADP [cytosol] + H+ [cytosol] + L methionine R oxide [cytosol] + Phosphate [cytosol]
   Genes: k141_55_9

69. L methionine S oxide transport via ABC system
   ATP [cytosol] + H2O [cytosol] + L Methionine S oxide [extracellular space] -> ADP [cytosol] + H+ [cytosol] + L Methionine S oxide [cytosol] + Phosphate [cytosol]
   Genes: k141_55_9

70. L-methionine transport via ABC system
   ATP [cytosol] + H2O [cytosol] + L-Methionine [extracellular space] -> ADP [cytosol] + H+ [cytosol] + L-Methionine [cytosol] + Phosphate [cytosol]
   Genes: k141_145_149 or k141_148_23 or k141_157_23 or k141_44_17 or k141_55_9

71. Na+/fumarate symporter
   Fumarate [extracellular space] + Sodium [extracellular space] -> Fumarate [cytosol] + Sodium [cytosol]
   Genes: k141_50_54

72. Methanesulfonate transport via ABC system
   ATP [cytosol] + H2O [cytosol] + Methanesulfonate [extracellular space] -> ADP [cytosol] + H+ [cytosol] + Methanesulfonate [cytosol] + Phosphate [cytosol]
   Genes: k141_164_43

73. NADH: quinone oxidoreductas, NQR-type
   4 H+ [cytosol] + Sodium [cytosol] + NADH [cytosol] + Ubiquinone-8 [cytosol] -> 3 H+ [periplasm] + Sodium [periplasm] + NAD+ [cytosol] + Ubiquinol-8 [cytosol]
   Genes: k141_81_133 and k141_81_135 and k141_81_136 and k141_81_137

74. Potassium/sodium symport system (periplasm)
   Potassium [periplasm] + Sodium [periplasm] -> Potassium [cytosol] + Sodium [cytosol]
   Genes: k141_57_50

75. Potassium transport via uniport (facilitated diffusion)
   Potassium [extracellular space] <-> Potassium [cytosol]
   Genes: k141_110_71

76. NAKtr
   Potassium [cytosol] + Sodium [extracellular space] -> Potassium [extracellular space] + Sodium [cytosol]
   Genes: k141_105_43

77. Potassium ABC transporter, EC 3.6.3.10, 3.6.3.12
   ATP [cytosol] + H2O [cytosol] + Potassium [extracellular space] -> ADP [cytosol] + H+ [cytosol] + Potassium [cytosol] + Phosphate [cytosol]
   Genes: k141_4_3 or k141_4_4 or k141_51_24 or (k141_4_3 and k141_4_4 and k141_4_5)

78. Sodium proton antiporter (H:NA is 2)
   2 H+ [extracellular space] + Sodium [cytosol] -> 2 H+ [cytosol] + Sodium [extracellular space]
   Genes: k141_49_57 or k141_55_25 or (k141_174_55 and k141_55_25)

79. Ammonia ireversible transport (periplasm)
   H+ [periplasm] + Ammonium [periplasm] -> H+ [cytosol] + Ammonium [cytosol]
   Genes: k141_50_61

80. OXAt_1
   Oxalate [extracellular space] <-> Oxalate [cytosol]

81. PIMEtr
   Pimelate [extracellular space] -> Pimelate [cytosol]

82. Phosphate transport via ABC system, EC 3.6.3.27
   ATP [cytosol] + H2O [cytosol] + Phosphate [extracellular space] -> ADP [cytosol] + H+ [cytosol] + 2 Phosphate [cytosol]
   Genes: k141_121_23 or k141_121_24 or k141_121_25 or k141_121_26 or k141_57_21 or (k141_121_23 and k141_121_24) or (k141_121_23 and k141_121_25) or (k141_121_23 and k141_121_24 and k141_121_25) or (k141_121_23 and k141_121_24 and k141_121_26) or (k141_121_23 and k141_121_25 and k141_121_26) or (k141_121_23 and k141_121_24 and k141_121_25 and k141_121_26)

83. Phosphate transport in/out via three Na+ symporter
   3 Sodium [extracellular space] + Phosphate [extracellular space] -> 3 Sodium [cytosol] + Phosphate [cytosol]
   Genes: k141_44_43

84. Inorganic diphosphatase (sodium translocation)
   H2O [cytosol] + Sodium [cytosol] + Diphosphate [cytosol] -> H+ [cytosol] + Sodium [extracellular space] + 2 Phosphate [cytosol]
   Genes: k141_46_35

85. Diphosphate transport in via ABC system
   ATP [cytosol] + H2O [cytosol] + Diphosphate [extracellular space] -> ADP [cytosol] + H+ [cytosol] + Phosphate [cytosol] + Diphosphate [cytosol]
   Genes: k141_121_23 and k141_121_25 and k141_121_26

86. Diphosphate transporter,
   H+ [extracellular space] + Diphosphate [extracellular space] -> H+ [cytosol] + Diphosphate [cytosol]
   Genes: k141_57_21

87. L-proline transport via ABC system
   ATP [cytosol] + H2O [cytosol] + L-Proline [extracellular space] -> ADP [cytosol] + H+ [cytosol] + Phosphate [cytosol] + L-Proline [cytosol]
   Genes: k141_157_23 or k141_44_17 or (k141_55_8 and k141_55_9) or (k141_55_7 and k141_55_8 and k141_55_9)

88. Putrescine transport via ABC system, EC 3.6.3.31
   ATP [cytosol] + H2O [cytosol] + Putrescine [extracellular space] -> ADP [cytosol] + H+ [cytosol] + Phosphate [cytosol] + Putrescine [cytosol]
   Genes: k141_29_11 or (k141_29_11 and k141_29_12) or (k141_29_11 and k141_29_13) or (k141_29_11 and k141_29_12 and k141_29_13) or (k141_29_11 and k141_29_13 and k141_29_14) or (k141_29_11 and k141_29_12 and k141_29_13 and k141_29_14)

89. Agmatine/putrescine antiporter (periplasm)
   Agmatine [periplasm] + Putrescine [cytosol] <-> Agmatine [cytosol] + Putrescine [periplasm]

90. Raffinose transport in via proton symport
   H+ [extracellular space] + Raffinose [extracellular space] -> H+ [cytosol] + Raffinose [cytosol]

91. Riboflavin transport in via proton symport
   H+ [extracellular space] + Riboflavin C17H20N4O6 [extracellular space] -> H+ [cytosol] + Riboflavin C17H20N4O6 [cytosol]
   Genes: k141_31_8

92. SALCt
   Salicylate [extracellular space] <-> Salicylate [cytosol]

93. L-serine transport via ABC system (periplasm)
   ATP [cytosol] + H2O [cytosol] + L-Serine [periplasm] -> ADP [cytosol] + H+ [cytosol] + Phosphate [cytosol] + L-Serine [cytosol]
   Genes: k141_19_12

94. Siderophore Mediated Iron Acquisition: Staphyloferrin A transport via ABC
   ATP [cytosol] + H2O [cytosol] + Iron bound extracellular staphyloferrin B [extracellular space] -> ADP [cytosol] + Fe2+ [cytosol] + H+ [cytosol] + Phosphate [cytosol] + Staphyloferrin B [cytosol]
   Genes: k141_166_48

95. STFRNBt
   Staphyloferrin B [cytosol] -> Staphyloferrin B [extracellular space]

96. Siderophore Mediated Iron Acquisition: Staphyloferrin B transport via ABC
   ATP [cytosol] + H2O [cytosol] + Iron bound extracellular staphyloferrin A [extracellular space] -> ADP [cytosol] + Fe2+ [cytosol] + H+ [cytosol] + Phosphate [cytosol] + Staphyloferrin A [cytosol]
   Genes: k141_145_108 and k141_166_48

97. Siderophore Mediated Iron Acquisition: Staphyloferrin A export
   ATP [cytosol] + H2O [cytosol] + Staphyloferrin A [cytosol] -> ADP [cytosol] + H+ [cytosol] + Phosphate [cytosol] + Staphyloferrin A [extracellular space]
   Genes: k141_166_48

98. Sulfate transport in via proton symport
   H+ [extracellular space] + Sulfate [extracellular space] -> H+ [cytosol] + Sulfate [cytosol]
   Genes: k141_107_12

99. Spermidine transport via ABC system, EC 3.6.3.31
   ATP [cytosol] + H2O [cytosol] + Spermidine [extracellular space] -> ADP [cytosol] + H+ [cytosol] + Phosphate [cytosol] + Spermidine [cytosol]
   Genes: k141_29_11 or k141_29_13 or (k141_29_11 and k141_29_12) or (k141_29_11 and k141_29_13) or (k141_29_11 and k141_29_12 and k141_29_13) or (k141_29_11 and k141_29_13 and k141_29_14)

100. Sulfate transport via ABC system, EC 3.6.3.25
   ATP [cytosol] + H2O [cytosol] + Sulfate [extracellular space] -> ADP [cytosol] + H+ [cytosol] + Phosphate [cytosol] + Sulfate [cytosol]
   Genes: k141_107_12 or k141_145_157 or k141_166_48 or k141_179_27 or k141_86_7

101. Sulfur diffusion
   Sulfur [extracellular space] <-> Sulfur [cytosol]
   Genes: none (spontaneous)

102. D-tartrate transport (transport mechanism unknown - evidence from biolog data)
   D-tartrate [extracellular space] <-> D-tartrate [cytosol]

103. Taurine transport via ABC system, EC 3.6.3.36
   ATP [cytosol] + H2O [cytosol] + Taurine [extracellular space] -> ADP [cytosol] + H+ [cytosol] + Phosphate [cytosol] + Taurine [cytosol]
   Genes: k141_164_43

104. Thiamine transport via ABC system
   ATP [cytosol] + H2O [cytosol] + Thiamin [extracellular space] -> ADP [cytosol] + H+ [cytosol] + Phosphate [cytosol] + Thiamin [cytosol]
   Genes: k141_48_5

105. Thiosulfate transport via ABC system, EC 3.6.3.25
   ATP [cytosol] + H2O [cytosol] + Thiosulfate [extracellular space] -> ADP [cytosol] + H+ [cytosol] + Phosphate [cytosol] + Thiosulfate [cytosol]
   Genes: k141_166_48

106. Urate permease
   H+ [extracellular space] + Urate [extracellular space] -> H+ [cytosol] + Urate [cytosol]
   Genes: k141_110_61 or k141_74_4

107. Uracil transport in via proton symport
   H+ [extracellular space] + Uracil [extracellular space] -> H+ [cytosol] + Uracil [cytosol]
   Genes: k141_110_61 or k141_74_4

108. L-valine transport via ABC system
   ATP [cytosol] + H2O [cytosol] + L-Valine [extracellular space] -> ADP [cytosol] + H+ [cytosol] + Phosphate [cytosol] + L-Valine [cytosol]
   Genes: k141_157_23 or k141_179_29 or k141_44_17

109. Xanthine transport in via proton symport
   H+ [extracellular space] + Xanthine [extracellular space] -> H+ [cytosol] + Xanthine [cytosol]
   Genes: k141_110_61 or k141_74_4

110. Xylotriose ABC transport
   ATP [cytosol] + H2O [cytosol] + Xylotriose [extracellular space] -> ADP [cytosol] + H+ [cytosol] + Phosphate [cytosol] + Xylotriose [cytosol]
   Genes: k141_145_66

111. Oligo-xylan ABC transport
   ATP [cytosol] + H2O [cytosol] + Xylan (4 backbone units, 1 glcur side chain) [extracellular space] -> ADP [cytosol] + H+ [cytosol] + Phosphate [cytosol] + Xylan (4 backbone units, 1 glcur side chain) [cytosol]
   Genes: k141_145_66

112. Xylobiose ABC transport
   ATP [cytosol] + H2O [cytosol] + Xylobiose [extracellular space] -> ADP [cytosol] + H+ [cytosol] + Phosphate [cytosol] + Xylobiose [cytosol]
   Genes: k141_145_66

113. D-xylose transport via ABC system
   ATP [cytosol] + H2O [cytosol] + D-Xylose [extracellular space] -> ADP [cytosol] + H+ [cytosol] + Phosphate [cytosol] + D-Xylose [cytosol]
   Genes: k141_145_66 or k141_153_25

114. D-xylose transport in via proton symport
   H+ [extracellular space] + D-Xylose [extracellular space] -> H+ [cytosol] + D-Xylose [cytosol]
   Genes: k141_108_28 or k141_69_133

115. Zinc transport via ABC system, EC 3.6.3.5
   ATP [cytosol] + H2O [cytosol] + Zinc [extracellular space] -> ADP [cytosol] + H+ [cytosol] + Phosphate [cytosol] + Zinc [cytosol]
   Genes: k141_146_25 or k141_157_12 or k141_44_32 or (k141_146_25 and k141_69_154)

116. Facilitated diffusion
   Folate [extracellular space] -> Folate [cytosol]
   Genes: k141_31_8

117. Acetoin transport via ABC system
   R Acetoin [extracellular space] + ATP [cytosol] + H2O [cytosol] -> R Acetoin [cytosol] + ADP [cytosol] + H+ [cytosol] + Phosphate [cytosol]
   Genes: k141_145_149 or (k141_168_63 and k141_34_4 and k141_74_12)

118. Acetoin efflux  via ABC system
   R Acetoin [cytosol] + ATP [cytosol] + H2O [cytosol] -> R Acetoin [extracellular space] + ADP [cytosol] + H+ [cytosol] + Phosphate [cytosol]
   Genes: k141_168_63 and k141_34_4 and k141_74_12

119. Cobalt (Co+2) transport via diffusion (extracellular to cytoplasm)
   Co2+ [cytosol] <-> Co2+ [extracellular space]
   Genes: k141_104_30 or k141_46_38

120. Cobalt transport via ABC system
   ATP [cytosol] + Co2+ [extracellular space] + H2O [cytosol] -> ADP [cytosol] + Co2+ [cytosol] + H+ [cytosol] + Phosphate [cytosol]
   Genes: k141_157_12 or k141_31_8 or k141_81_104 or k141_98_29

121. Copper transport via ABC system, EC 3.6.3.4
   ATP [cytosol] + Copper [extracellular space] + H2O [cytosol] -> ADP [cytosol] + Copper [cytosol] + H+ [cytosol] + Phosphate [cytosol]
   Genes: k141_81_156

122. Copper export via ATPase, EC 3.6.3.4
   ATP [cytosol] + Copper [cytosol] + H2O [cytosol] -> ADP [cytosol] + Copper [extracellular space] + H+ [cytosol] + Phosphate [cytosol]
   Genes: k141_81_156

123. LACLt2
   L-Lactate [extracellular space] <-> L-Lactate [cytosol]
   Genes: k141_145_31

124. Malate HNa lactate antiporter
   2 H+ [extracellular space] + L-Lactate [cytosol] + L-Malate [extracellular space] + Sodium [cytosol] -> 2 H+ [cytosol] + L-Lactate [extracellular space] + L-Malate [cytosol] + Sodium [extracellular space]
   Genes: k141_174_55

125. D-methionine transport via ABC system
   ATP [cytosol] + H2O [cytosol] + D-Methionine [extracellular space] -> ADP [cytosol] + H+ [cytosol] + D-Methionine [cytosol] + Phosphate [cytosol]
   Genes: k141_145_149 or k141_148_23 or k141_55_9 or (k141_179_27 and k141_55_8)

126. Methionine antiporter
   H+ [extracellular space] + D-Methionine [cytosol] -> H+ [cytosol] + D-Methionine [extracellular space]
   Genes: k141_29_33

127. Magnesium transport via ABC system, EC 3.6.3.2
   ATP [cytosol] + H2O [cytosol] + Magnesium [extracellular space] -> ADP [cytosol] + H+ [cytosol] + Magnesium [cytosol] + Phosphate [cytosol]
   Genes: k141_168_9 or k141_46_38

128. Magnesium transport in/out via permease (no H+)
   Magnesium [cytosol] <-> Magnesium [extracellular space]
   Genes: k141_104_30 or k141_110_69 or k141_46_38 or k141_49_38

129. Manganese transport via ABC system, EC 3.6.3.35
   ATP [cytosol] + H2O [cytosol] + Manganese [extracellular space] -> ADP [cytosol] + H+ [cytosol] + Manganese [cytosol] + Phosphate [cytosol]
   Genes: k141_146_25 or k141_48_5 or (k141_146_25 and k141_69_154)

130. Mn2t
   2 H+ [extracellular space] + Manganese [cytosol] -> 2 H+ [cytosol] + Manganese [extracellular space]
   Genes: k141_185_7

131. Manganese transport in via proton symport
   H+ [extracellular space] + Manganese [extracellular space] -> H+ [cytosol] + Manganese [cytosol]
   Genes: k141_185_7

132. Molybdate transport via ABC system, EC 3.6.3.29
   ATP [cytosol] + H2O [cytosol] + Molybdate [extracellular space] -> ADP [cytosol] + H+ [cytosol] + Molybdate [cytosol] + Phosphate [cytosol]
   Genes: k141_119_71 or (k141_164_43 and k141_29_13)

133. T06232b, EC 3.6.3.29
   ATP [cytosol] + H2O [cytosol] + Molybdate [cytosol] -> ADP [cytosol] + H+ [cytosol] + Molybdate [extracellular space] + Phosphate [cytosol]
   Genes: k141_164_43 and k141_29_13

134. Nickel transport via ABC system, EC 3.6.3.24
   ATP [cytosol] + H2O [cytosol] + Nickel [extracellular space] -> ADP [cytosol] + H+ [cytosol] + Nickel [cytosol] + Phosphate [cytosol]
   Genes: k141_44_17

135. Nickel transport in/out via permease(noH+)
   Nickel [cytosol] <-> Nickel [extracellular space]
   Genes: k141_104_30

136. D-ribose transport via ABC system, EC 3.6.3.17
   ATP [cytosol] + H2O [cytosol] + D-Ribose [extracellular space] -> ADP [cytosol] + H+ [cytosol] + Phosphate [cytosol] + D-Ribose [cytosol]
   Genes: k141_153_25 or k141_31_8 or k141_46_28

137. D ribose transport out via ABC system
   ATP [cytosol] + H2O [cytosol] + D-Ribose [cytosol] -> ADP [cytosol] + H+ [cytosol] + Phosphate [cytosol] + D-Ribose [extracellular space]
   Genes: k141_46_28

Subsystem: Transport